Peptidoglycan biosynthesis - Rhizobium etli CFN 42
KEGG pathway ret00550
Organism: Rhizobium etli CFN 42 (Prokaryotes > Bacteria > Alphaproteobacteria > Rhizobium)
Projected from a reference pathway through KEGG orthologs, so not all of it need apply to this organism.
Class: Metabolism > Glycan biosynthesis and metabolism

[Reactions]
- UDP-N-acetyl-alpha-D-glucosamine => UDP-N-acetyl-3-(1-carboxyvinyl)-D-glucosamine. Phosphoenolpyruvate + UDP-N-acetyl-alpha-D-glucosamine <=> UDP-N-acetyl-3-(1-carboxyvinyl)-D-glucosamine + Orthophosphate (R00660, EC 2.5.1.7). Catalysed by UDP-N-acetylglucosamine 1-carboxyvinyltransferase: murA (RHE_CH00579).
- UDP-N-acetyl-3-(1-carboxyvinyl)-D-glucosamine => UDP-N-acetylmuramate. UDP-N-acetylmuramate + NAD+ <=> UDP-N-acetyl-3-(1-carboxyvinyl)-D-glucosamine + NADH + H+ (R03191, EC 1.3.1.98). Catalysed by UDP-N-acetylmuramate dehydrogenase: murB (RHE_CH02845).
- UDP-N-acetylmuramate => UDP-N-acetylmuramoyl-L-alanine. ATP + UDP-N-acetylmuramate + L-Alanine <=> ADP + Orthophosphate + UDP-N-acetylmuramoyl-L-alanine (R03193, EC 6.3.2.8). Catalysed by UDP-N-acetylmuramate--alanine ligase: murC (RHE_CH02846).
- UDP-N-acetylmuramoyl-L-alanine => UDP-N-acetylmuramoyl-L-alanyl-D-glutamate. ATP + UDP-N-acetylmuramoyl-L-alanine + D-Glutamate <=> ADP + Orthophosphate + UDP-N-acetylmuramoyl-L-alanyl-D-glutamate (R02783, EC 6.3.2.9). Catalysed by UDP-N-acetylmuramoylalanine--D-glutamate ligase: murD (RHE_CH02849).
- UDP-N-acetylmuramoyl-L-alanyl-gamma-D-glutamyl-L-lysine + D-Alanyl-D-alanine => UDPMurNAc(oyl-L-Ala-D-gamma-Glu-L-Lys-D-Ala-D-Ala). ATP + UDP-N-acetylmuramoyl-L-alanyl-gamma-D-glutamyl-L-lysine + D-Alanyl-D-alanine <=> ADP + Orthophosphate + UDPMurNAc(oyl-L-Ala-D-gamma-Glu-L-Lys-D-Ala-D-Ala) (R04573, EC 6.3.2.10). Catalysed by UDP-N-acetylmuramoyl-tripeptide--D-alanyl-D-alanine ligase: murF (RHE_CH02851).
- UDPMurNAc(oyl-L-Ala-D-gamma-Glu-L-Lys-D-Ala-D-Ala) + di-trans,poly-cis-Undecaprenyl phosphate => MurAc(oyl-L-Ala-D-gamma-Glu-L-Lys-D-Ala-D-Ala)-diphospho-undecaprenol. UDPMurNAc(oyl-L-Ala-D-gamma-Glu-L-Lys-D-Ala-D-Ala) + di-trans,poly-cis-Undecaprenyl phosphate <=> UMP + MurAc(oyl-L-Ala-D-gamma-Glu-L-Lys-D-Ala-D-Ala)-diphospho-undecaprenol (R05629, EC 2.7.8.13). Catalysed by phospho-N-acetylmuramoyl-pentapeptide-transferase: mraY (RHE_CH02850).
- MurAc(oyl-L-Ala-D-gamma-Glu-L-Lys-D-Ala-D-Ala)-diphospho-undecaprenol => Undecaprenyl-diphospho-N-acetylmuramoyl-(N-acetylglucosamine)-L-alanyl-gamma-D-glutamyl-L-lysyl-D-alanyl-D-alanine. MurAc(oyl-L-Ala-D-gamma-Glu-L-Lys-D-Ala-D-Ala)-diphospho-undecaprenol + UDP-N-acetyl-alpha-D-glucosamine <=> Undecaprenyl-diphospho-N-acetylmuramoyl-(N-acetylglucosamine)-L-alanyl-gamma-D-glutamyl-L-lysyl-D-alanyl-D-alanine + UDP (R05662, EC 2.4.1.227). Catalysed by UDP-N-acetylglucosamine--N-acetylmuramyl-(pentapeptide) pyrophosphoryl-undecaprenol N-acetylglucosamine transferase: murG (RHE_CH02847).
- UDP-N-acetylmuramoyl-L-alanyl-D-glutamate => UDP-N-acetylmuramoyl-L-alanyl-gamma-D-glutamyl-meso-2,6-diaminopimelate. ATP + UDP-N-acetylmuramoyl-L-alanyl-D-glutamate + meso-2,6-Diaminoheptanedioate <=> ADP + Orthophosphate + UDP-N-acetylmuramoyl-L-alanyl-gamma-D-glutamyl-meso-2,6-diaminopimelate (R02788, EC 6.3.2.13). Catalysed by UDP-N-acetylmuramoyl-L-alanyl-D-glutamate--2,6-diaminopimelate ligase: murE (RHE_CH02852).
- UDP-N-acetylmuramoyl-L-alanyl-gamma-D-glutamyl-meso-2,6-diaminopimelate + D-Alanyl-D-alanine => UDP-N-acetylmuramoyl-L-alanyl-D-glutamyl-6-carboxy-L-lysyl-D-alanyl-D-alanine. ATP + UDP-N-acetylmuramoyl-L-alanyl-gamma-D-glutamyl-meso-2,6-diaminopimelate + D-Alanyl-D-alanine <=> ADP + Orthophosphate + UDP-N-acetylmuramoyl-L-alanyl-D-glutamyl-6-carboxy-L-lysyl-D-alanyl-D-alanine (R04617, EC 6.3.2.10). Catalysed by UDP-N-acetylmuramoyl-tripeptide--D-alanyl-D-alanine ligase: murF.
- UDP-N-acetylmuramoyl-L-alanyl-D-glutamyl-6-carboxy-L-lysyl-D-alanyl-D-alanine + di-trans,poly-cis-Undecaprenyl phosphate => Undecaprenyl-diphospho-N-acetylmuramoyl-L-alanyl-D-glutamyl-meso-2,6-diaminopimeloyl-D-alanyl-D-alanine. UDP-N-acetylmuramoyl-L-alanyl-D-glutamyl-6-carboxy-L-lysyl-D-alanyl-D-alanine + di-trans,poly-cis-Undecaprenyl phosphate <=> UMP + Undecaprenyl-diphospho-N-acetylmuramoyl-L-alanyl-D-glutamyl-meso-2,6-diaminopimeloyl-D-alanyl-D-alanine (R05630, EC 2.7.8.13). Catalysed by phospho-N-acetylmuramoyl-pentapeptide-transferase: mraY.
- Undecaprenyl-diphospho-N-acetylmuramoyl-L-alanyl-D-glutamyl-meso-2,6-diaminopimeloyl-D-alanyl-D-alanine => Undecaprenyl-diphospho-N-acetylmuramoyl-(N-acetylglucosamine)-L-alanyl-D-glutamyl-meso-2,6-diaminopimeloyl-D-alanyl-D-alanine. Undecaprenyl-diphospho-N-acetylmuramoyl-L-alanyl-D-glutamyl-meso-2,6-diaminopimeloyl-D-alanyl-D-alanine + UDP-N-acetyl-alpha-D-glucosamine <=> Undecaprenyl-diphospho-N-acetylmuramoyl-(N-acetylglucosamine)-L-alanyl-D-glutamyl-meso-2,6-diaminopimeloyl-D-alanyl-D-alanine + UDP (R05032, EC 2.4.1.227). Catalysed by UDP-N-acetylglucosamine--N-acetylmuramyl-(pentapeptide) pyrophosphoryl-undecaprenol N-acetylglucosamine transferase: murG.
- UDP-N-acetyl-3-(1-carboxyvinyl)-D-glucosamine => UDP-N-acetylmuramate. UDP-N-acetylmuramate + NADP+ <=> UDP-N-acetyl-3-(1-carboxyvinyl)-D-glucosamine + NADPH + H+ (R03192, EC 1.3.1.98). Catalysed by UDP-N-acetylmuramate dehydrogenase: murB.
- D-Alanine <=> D-Alanyl-D-alanine. ATP + 2 D-Alanine <=> ADP + Orthophosphate + D-Alanyl-D-alanine (R01150, EC 6.3.2.4). Catalysed by D-alanine-D-alanine ligase: ddlB (RHE_CH02843), ddlA (RHE_CH02464).
- trans,trans-Farnesyl diphosphate => di-trans,poly-cis-Undecaprenyl diphosphate. trans,trans-Farnesyl diphosphate + 8 Isopentenyl diphosphate <=> di-trans,poly-cis-Undecaprenyl diphosphate + 8 Diphosphate (R06447, EC 2.5.1.31). Catalysed by undecaprenyl diphosphate synthase: uppS (RHE_CH01917).
- di-trans,poly-cis-Undecaprenyl diphosphate => di-trans,poly-cis-Undecaprenyl phosphate. di-trans,poly-cis-Undecaprenyl diphosphate + H2O <=> di-trans,poly-cis-Undecaprenyl phosphate + Orthophosphate (R05627, EC 3.6.1.27). Catalysed by undecaprenyl-diphosphatase: upk (RHE_CH00310); undecaprenyl-diphosphatase: RHE_PE00083.

[Other genes on the map]
- mtgA (RHE_CH04012): peptidoglycan biosynthesis transglycosylase protein [K03814; EC 2.4.99.28]
- mrcA (RHE_CH01647): penicillin binding peptidoglycan synthetase protein [K05366; EC 2.4.99.28, 3.4.16.4]
- pbp (RHE_CH01261): cell wall biosynthesis penicillin-binding protein, 1A family [K05366; EC 2.4.99.28, 3.4.16.4]
- RHE_CH00146: probable penicillin binding protein [K05366; EC 2.4.99.28, 3.4.16.4]
- mrcB (RHE_CH01126): penicillin binding protein B [K05366; EC 2.4.99.28, 3.4.16.4]
- RHE_PE00009: probable penicillin-binding protein [K05367; EC 2.4.99.28]
- ftsI (RHE_CH02853): cell division penicillin-binding protein [K03587; EC 3.4.16.4]
- RHE_CH02344: probable D-alanyl-D-alanine carboxypeptidase protein [K07258; EC 3.4.16.4]
- dac (RHE_CH02161): D-alanyl-D-alanine carboxypeptidase protein [K07258; EC 3.4.16.4]
- dacF1 (RHE_CH00944): D-alanyl-D-alanine carboxypeptidase protein [K07258; EC 3.4.16.4]
